A KEGG organism pathway
Organism: Burkholderia multivorans DDS 15A-1 (Prokaryotes > Bacteria > Betaproteobacteria > Burkholderia)
The steps and any description are KEGG's general ones. This genome's genes are matched to them by orthology.

[Reactions]
  UDP-glucose => UDP-glucuronate. UDP-glucose + H2O + 2 NAD+ <=> UDP-glucuronate + 2 NADH + 2 H+ (R00286, EC 1.1.1.22). Catalysed by UDPglucose 6-dehydrogenase: DM80_4090, DM80_5152, DM80_592.
  L-Gulonate <=> L-Gulono-1,4-lactone. L-Gulono-1,4-lactone + H2O <=> L-Gulonate (R02933, EC 3.1.1.17). Catalysed by gluconolactonase: DM80_3903.
  D-Glucuronolactone <=> D-Glucarate. D-Glucuronolactone + NAD+ + 2 H2O <=> D-Glucarate + NADH + H+ (R02957, EC 1.2.1.3). Catalysed by aldehyde dehydrogenase (NAD+): DM80_2544, DM80_6463, DM80_6523, DM80_3258, DM80_4156.
  D-Glucarate <=> 5-Dehydro-4-deoxy-D-glucarate. D-Glucarate <=> 5-Dehydro-4-deoxy-D-glucarate + H2O (R02752, EC 4.2.1.40). Catalysed by glucarate dehydratase: gudD (DM80_474), DM80_1387.
  5-Dehydro-4-deoxy-D-glucarate <=> 2,5-Dioxopentanoate. 5-Dehydro-4-deoxy-D-glucarate <=> 2,5-Dioxopentanoate + H2O + CO2 (R02279, EC 4.2.1.41). Catalysed by 5-dehydro-4-deoxyglucarate dehydratase: kdgD (DM80_4792).
  2,5-Dioxopentanoate <=> 2-Oxoglutarate. 2,5-Dioxopentanoate + NADP+ + H2O <=> 2-Oxoglutarate + NADPH + H+ (R00264, EC 1.2.1.26, 1.2.1.3). Catalysed by aldehyde dehydrogenase (NAD+): DM80_2544, DM80_6463, DM80_6523, DM80_3258, DM80_4156; 2,5-dioxopentanoate dehydrogenase: DM80_3614, DM80_4782.
  5-Dehydro-4-deoxy-D-glucarate <=> 2-Hydroxy-3-oxopropanoate + Pyruvate. 5-Dehydro-4-deoxy-D-glucarate <=> Pyruvate + 2-Hydroxy-3-oxopropanoate (R02754, EC 4.1.2.20). Catalysed by 2-dehydro-3-deoxyglucarate aldolase: DM80_1794.
  2-Hydroxy-3-oxopropanoate + Pyruvate <=> 2-Dehydro-3-deoxy-D-glucarate (R03277, EC 4.1.2.20). Catalysed by 2-dehydro-3-deoxyglucarate aldolase: DM80_1794.
  D-Glucarate <=> 2-Dehydro-3-deoxy-D-glucarate. D-Glucarate <=> 2-Dehydro-3-deoxy-D-glucarate + H2O (R08056, EC 4.2.1.40). Catalysed by glucarate dehydratase: gudD, DM80_1387.
  2-Dehydro-3-deoxy-L-arabinonate <=> 2,5-Dioxopentanoate. 2-Dehydro-3-deoxy-L-arabinonate <=> 2,5-Dioxopentanoate + H2O (R02278, EC 4.2.1.43). Catalysed by 2-keto-3-deoxy-L-arabinonate dehydratase: araD (DM80_4584).
  D-Galacturonate => D-Galactaro-1,5-lactone. D-Galacturonate + NAD+ <=> D-Galactaro-1,5-lactone + NADH + H+ (R10841, EC 1.1.1.203). Catalysed by uronate dehydrogenase: DM80_4342.
  L-Arabinose <=> L-Arabinono-1,4-lactone. L-Arabinose + NAD+ <=> L-Arabinono-1,4-lactone + NADH + H+ (R01757, EC 1.1.1.376). Catalysed by L-arabinose 1-dehydrogenase: DM80_4585.
  L-Arabinono-1,4-lactone <=> L-Arabinonate. L-Arabinono-1,4-lactone + H2O <=> L-Arabinonate (R02526, EC 3.1.1.15). Catalysed by L-arabinonolactonase: DM80_4589.
  L-Arabinonate <=> 2-Dehydro-3-deoxy-L-arabinonate. L-Arabinonate <=> 2-Dehydro-3-deoxy-L-arabinonate + H2O (R02522, EC 4.2.1.25). Catalysed by L-arabonate dehydrase: DM80_4582.
  D-Galactarate <=> 5-Dehydro-4-deoxy-D-glucarate. D-Galactarate <=> 5-Dehydro-4-deoxy-D-glucarate + H2O (R05608, EC 4.2.1.42). Catalysed by galactarate dehydratase: garD (DM80_4793).
  L-Arabinose <=> L-Arabinono-1,4-lactone. L-Arabinose + NADP+ <=> L-Arabinono-1,4-lactone + NADPH + H+ (R10787, EC 1.1.1.376). Catalysed by L-arabinose 1-dehydrogenase: DM80_4585.

The pathway described above: Ascorbate and aldarate metabolism - Burkholderia multivorans DDS 15A-1
KEGG pathway bmk00053
Class: Metabolism > Carbohydrate metabolism
